One subsystem of model (mjenior/Klebsiella_2021), a genome-scale metabolic model of Klebsiella pneumoniae subsp. pneumoniae MGH 78578: 5 reactions and 9 genes.
The model file names no subsystems; reactions are grouped by the subsystem or pathway that their identifiers have in BiGG, VMH, KEGG or MetaCyc, so a group may be only a fragment of its pathway.

1. Acetyl-CoA carboxylase, EC 6.4.1.2
   Acetyl-CoA + ATP C10H12N5O13P3 + Bicarbonate => ADP C10H12N5O10P2 + H+ + Malonyl CoA C24H33N7O19P3S + Phosphate  (cytosol)
   Genes: accD [KPN_02706] and accC [KPN_03665] and accA [KPN_00198] and accB [KPN_03664]

2. Malonyl-CoA-ACP transacylase, EC 2.3.1.85, 2.3.1.86, 2.3.1.0, 2.3.1.39, 2.3.1.-
   Acyl carrier protein + Malonyl CoA C24H33N7O19P3S => CoA + Malonyl-[acyl-carrier protein]  (cytosol)
   Genes: acpP [KPN_01092] and fabD [KPN_01090]

3. Beta-ketoacyl-ACP synthase, EC 2.3.1.180, 2.3.1.85, 2.3.1.86, 2.3.1.179, 2.3.1.-, 2.3.1.41
   Acetyl-ACP + H+ + Malonyl-[acyl-carrier protein] => Acyl carrier protein + Acetoacetyl-ACP + CO2  (cytosol)
   Genes: fabF [KPN_01093] or fabB [KPN_02713]

4. Acetyl-CoA ACP transacylase, EC 2.3.1.180, 2.3.1.85, 2.3.1.86, 2.3.1.179, 2.3.1.-, 2.3.1.38, 2.3.1.41
   Acyl carrier protein + Acetyl-CoA => Acetyl-ACP + CoA  (cytosol)
   Genes: acpP [KPN_01092] and fabH [KPN_01089]

5. Beta-ketoacyl-ACP synthase (2), EC 2.3.1.180
   Acetyl-CoA + H+ + Malonyl-[acyl-carrier protein] => Acetoacetyl-ACP + CO2 + CoA  (cytosol)
   Genes: fabH [KPN_01089]

Subsystem: Membrane Lipid Metabolism